Path2Models BMID000000141703: Nicotinate and nicotinamide metabolism
Organism: Rickettsia prowazekii str. Katsinyian
2 reactions and 4 genes.
The model assigns no subsystems; reactions are grouped by the KEGG pathway of their KEGG reaction, so a group may be only a fragment of its pathway. Arrows are two-way because the pipeline did not curate directions.

1. ATP:NAD+ 2'-phosphotransferase, EC 2.7.1.23
   H(+) + NADP(+) + ADP <-> ATP + NAD(+)  (intracellular)
   Genes: M9Y_02145 or M9Y_00355 or M9Y_04185 or M9Y_04190

2. NADPH:NAD+ oxidoreductase, EC 1.6.1.1, 1.6.1.2
   NADPH + NAD(+) <-> NADH(2-) + NADP(+)  (intracellular)
   Genes: M9Y_00355 or M9Y_04185 or M9Y_04190 or M9Y_02145